One subsystem of iAB_RBC_283_20260219_2736 (ranaabarghout/kinGEMs), a genome-scale metabolic model of an organism or community that the file does not name: 10 reactions and 12 genes.
The model file names no subsystems; reactions are grouped by the subsystem or pathway that their identifiers have in BiGG, VMH, KEGG or MetaCyc, so a group may be only a fragment of its pathway.

1. Diacylglycerol phosphate kinase (homo sapiens, C16:0, C16:0)
   ADP + H+ + Phosphatidic acid (homo sapiens, C16:0, C16:0) → ATP + Diacylglycerol (homo sapiens, C16:0, C16:0)  (cytosol)
   Genes: DGKB or DGKZ or DGKZ or DGKB or DGKB or DGKD or DGKZ or DGKD or DGKA or DGKQ or DGKH or DGKI or DGKH or DGKG or DGKE
   MetaNetX MNXR97114

2. Diacylglycerol phosphate kinase (homo sapiens, C16:0, C18:1)
   ADP + H+ + Phosphatidic acid (homo sapiens, C16:0, C18:1) → ATP + Diacylglycerol (homo sapiens, C16:0, C18:1) cytosol  (cytosol)
   Genes: DGKB or DGKZ or DGKZ or DGKB or DGKB or DGKD or DGKZ or DGKD or DGKA or DGKQ or DGKH or DGKI or DGKH or DGKG or DGKE
   MetaNetX MNXR97116

3. Diacylglycerol phosphate kinase (homo sapiens, C16:0, C18:2)
   ADP + H+ + Phosphatidic acid (homo sapiens, C16:0, C18:2) → ATP + Diacylglycerol (homo sapiens, C16:0, C18:2)  (cytosol)
   Genes: DGKB or DGKZ or DGKZ or DGKB or DGKB or DGKD or DGKZ or DGKD or DGKA or DGKQ or DGKH or DGKI or DGKH or DGKG or DGKE
   MetaNetX MNXR97117

4. Diacylglycerol phosphate kinase (homo sapiens, C18:1,C18:1)
   ADP + H+ + Phosphatidic acid (homo sapiens, C18:1, C18:1) → ATP + Diacylglycerol (homo sapiens, C18:1, C18:1)  (cytosol)
   Genes: DGKB or DGKZ or DGKZ or DGKB or DGKB or DGKD or DGKZ or DGKD or DGKA or DGKQ or DGKH or DGKI or DGKH or DGKG or DGKE
   MetaNetX MNXR97123

5. Diacylglycerol phosphate kinase (homo sapiens, C18:1,C18:2)
   ADP + H+ + Phosphatidic acid (homo sapiens, C18:1, C18:2) → ATP + Diacylglycerol (homo sapiens, C18:1, C18:2)  (cytosol)
   Genes: DGKB or DGKZ or DGKZ or DGKB or DGKB or DGKD or DGKZ or DGKD or DGKA or DGKQ or DGKH or DGKI or DGKH or DGKG or DGKE
   MetaNetX MNXR97124

6. Phosphatidic acid phosphatase (C18:1,C18:1)
   H2O + Phosphatidic acid (homo sapiens, C18:1, C18:1) → Diacylglycerol (homo sapiens, C18:1, C18:1) + Phosphate  (cytosol)
   Genes: PLPP2 or PLPP3 or PLPP1 or PLPP1
   MetaNetX MNXR103083

7. Phosphatidic acid phosphatase (C18:1,C18:2)
   H2O + Phosphatidic acid (homo sapiens, C18:1, C18:2) → Diacylglycerol (homo sapiens, C18:1, C18:2) + Phosphate  (cytosol)
   Genes: PLPP2 or PLPP3 or PLPP1 or PLPP1
   MetaNetX MNXR103084

8. Phosphatidic acid phosphatase (C16:0, C16:0)
   H2O + Phosphatidic acid (homo sapiens, C16:0, C16:0) → Diacylglycerol (homo sapiens, C16:0, C16:0) + Phosphate  (cytosol)
   Genes: PLPP2 or PLPP3 or PLPP1 or PLPP1
   MetaNetX MNXR103074

9. Phosphatidic acid phosphatase (C16:0, C18:1)
   H2O + Phosphatidic acid (homo sapiens, C16:0, C18:1) → Diacylglycerol (homo sapiens, C16:0, C18:1) cytosol + Phosphate  (cytosol)
   Genes: PLPP2 or PLPP3 or PLPP1 or PLPP1
   MetaNetX MNXR103076

10. Phosphatidic acid phosphatase (C16:0, C18:2)
   H2O + Phosphatidic acid (homo sapiens, C16:0, C18:2) → Diacylglycerol (homo sapiens, C16:0, C18:2) + Phosphate  (cytosol)
   Genes: PLPP2 or PLPP3 or PLPP1 or PLPP1
   MetaNetX MNXR103077

Subsystem: Expanded DAG metabolism